Vitamin B6 metabolism in Clostridium botulinum A str. ATCC 3502
Subsystem of KBase model GCF_000063585.1, a genome-scale metabolic model of Clostridium botulinum A str. ATCC 3502. It holds 7 reactions and 5 genes.
The model file names no subsystems; reactions are grouped by the subsystem or pathway that their identifiers have in BiGG, VMH, KEGG or MetaCyc, so a group may be only a fragment of its pathway.

1. D-erythrose 4-phosphate:NAD+ oxidoreductase (rxn01331_c0), EC 1.2.1.72
   H2O + NAD + D-Erythrose4-phosphate -> NADH + 2 H+ + 4-Phosphoerythronate  (cytosol)
   Genes: gap and gap

2. NAD-dependent threonine 4-phosphate dehydrogenase (rxn03951_c0), EC 1.1.1.262
   NAD + 4-(Phosphonooxy)-threonine <-> NADH + H+ + 2-Amino-3-oxo-4-phosphonooxybutyrate  (cytosol)
   Genes: pdxA

3. ATP:pyridoxal 5'-phosphotransferase (rxn00124_c0), EC 2.7.1.35
   ATP + Pyridoxal <-> ADP + Pyridoxal phosphate + H+  (cytosol)
   Genes: CBO_RS06925

4. O-Phospho-4-hydroxy-L-threonine phospho-lyase (adding water) (rxn03446_c0), EC 4.2.3.1
   H2O + 4-(Phosphonooxy)-threonine -> Phosphate + 4-Hydroxy-L-threonine  (cytosol)
   Genes: thrC

5. ATP:pyridoxine 5'-phosphotransferase (rxn01396_c0), EC 2.7.1.-, 2.7.1.35
   ATP + Pyridoxol <-> ADP + H+ + Pyridoxine phosphate  (cytosol)
   Genes: CBO_RS06925

6. ATP:pyridoxal 5'-phosphotransferase (rxn01807_c0), EC 2.7.1.35
   ATP + PM <-> ADP + H+ + Pyridoxamine phosphate  (cytosol)
   Genes: CBO_RS06925

7. Pyridoxal 5-phosphate synthase (rxn05144_c0)
   L-Glutamine + Glyceraldehyde3-phosphate + D-Ribulose5-phosphate -> 3 H2O + Phosphate + Pyridoxal phosphate + L-Glutamate + H+  (cytosol)
   Genes: pdxS